D-Arginine and D-ornithine metabolism in an organism or community that the file does not name
Subsystem of 1496.3066.PATRIC.KEGGprot.bhi (csbl/cdifficile_diet_interactions), a genome-scale metabolic model of an organism or community that the file does not name. It holds 4 reactions and 4 genes.
The model file names no subsystems; reactions are grouped by the subsystem or pathway that their identifiers have in BiGG, VMH, KEGG or MetaCyc, so a group may be only a fragment of its pathway.
Gene identifiers with a prefix, such as cdf:CD630_04480, appear to be sequence matches in KEGG and can belong to other species.

1. Ornithine Racemase (rxn00472_c), EC 5.1.1.10, 5.1.1.12, 5.1.1.9
   Ornithine <-> D-Ornithine  (cytosol)
   Genes: cdf:CD630_04480

2. D-Ornithine 4,5-aminomutase (rxn01780_c), EC 5.4.3.5
   D-Ornithine <-> 2,4-Diaminopentanoate  (cytosol)
   Genes: cdc:CD196_0403 or cdf:CD630_04450

3. D-Threo-2,4-Diaminopentanoate:Nadp+ Oxidoreductase(Deaminating) (rxn02931_c), EC 1.4.1.12
   H2O + NADP + 2,4-Diaminopentanoate <-> 2-Amino-4-oxopentanoate + NADPH + NH3 + H+  (cytosol)
   Genes: cdf:CD630_04420

4. D-threo-2,4-diaminopentanoate:NAD+ oxidoreductase (deaminating) (rxn02930_c), EC 1.4.1.12
   H2O + NAD + 2,4-Diaminopentanoate <-> NADH + NH3 + H+ + 2-Amino-4-oxopentanoate  (cytosol)
   Genes: cdf:CD630_04420

Genes: cdc:CD196_0403, cdf:CD630_04450, cdf:CD630_04420, cdf:CD630_04480